A KEGG organism pathway
Organism: Rhodoferax sp. AJA081-3 (Prokaryotes > Bacteria > Betaproteobacteria > Rhodoferax)
Projected from a reference pathway through KEGG orthologs, so not all of it need apply to this organism.

[Reaction sequence 1]
1) ADP => dADP. dADP + Thioredoxin disulfide + H2O <=> Thioredoxin + ADP (R02017, EC 1.17.4.1). Catalysed by ribonucleoside-diphosphate reductase alpha chain: HZ993_19215, HZ993_19750; ribonucleoside-diphosphate reductase beta chain: HZ993_19210.
2) dADP <=> dATP. ATP + dADP <=> ADP + dATP (R01137, EC 2.7.4.6). Catalysed by nucleoside-diphosphate kinase: ndk (HZ993_01925).
3) New starting compound: GDP => dGDP. dGDP + Thioredoxin disulfide + H2O <=> GDP + Thioredoxin (R02019, EC 1.17.4.1). Catalysed by ribonucleoside-diphosphate reductase alpha chain: HZ993_19215, HZ993_19750; ribonucleoside-diphosphate reductase beta chain: HZ993_19210.
4) dGDP <=> dGTP. ATP + dGDP <=> ADP + dGTP (R01857, EC 2.7.4.6). Catalysed by nucleoside-diphosphate kinase: ndk.
5) New starting compound: CDP => dCDP. dCDP + Thioredoxin disulfide + H2O <=> Thioredoxin + CDP (R02024, EC 1.17.4.1). Catalysed by ribonucleoside-diphosphate reductase alpha chain: HZ993_19215, HZ993_19750; ribonucleoside-diphosphate reductase beta chain: HZ993_19210.
6) dCDP <=> dCTP. ATP + dCDP <=> ADP + dCTP (R02326, EC 2.7.4.6). Catalysed by nucleoside-diphosphate kinase: ndk.
7) New starting compound: UDP <=> dUDP. dUDP + Thioredoxin disulfide + H2O <=> Thioredoxin + UDP (R02018, EC 1.17.4.1). Catalysed by ribonucleoside-diphosphate reductase alpha chain: HZ993_19215, HZ993_19750; ribonucleoside-diphosphate reductase beta chain: HZ993_19210.
8) dUDP <=> dUTP. ATP + dUDP <=> ADP + dUTP (R02331, EC 2.7.4.6). Catalysed by nucleoside-diphosphate kinase: ndk.

[Reaction sequence 2]
1) UDP <=> dUDP. Reaction R02018 (HZ993_19215, HZ993_19750, HZ993_19210), as in step 7 of reaction sequence 1.
2) dUDP <=> dUTP. Reaction R02331 (ndk), as in step 8 of reaction sequence 1.
3) dUTP => dUMP. dUTP + H2O <=> dUMP + Diphosphate (R02100, EC 3.6.1.23). Catalysed by dUTP diphosphatase: dut (HZ993_07065).
4) dUMP => dTMP. dUMP + 5,10-Methylenetetrahydrofolate <=> Dihydrofolate + dTMP (R02101, EC 2.1.1.45). Catalysed by thymidylate synthase: HZ993_00625.
5) dTMP => dTDP. ATP + dTMP <=> ADP + dTDP (R02094, EC 2.7.4.9). Catalysed by dTMP kinase: HZ993_02295.
6) dTDP <=> dTTP. ATP + dTDP <=> ADP + dTTP (R02093, EC 2.7.4.6). Catalysed by nucleoside-diphosphate kinase: ndk.

[Reaction sequence 3]
1) IMP => Xanthosine 5'-phosphate. IMP + NAD+ + H2O <=> Xanthosine 5'-phosphate + NADH + H+ (R01130, EC 1.1.1.205). Catalysed by IMP dehydrogenase: guaB (HZ993_02360).
2) Xanthosine 5'-phosphate => GMP. ATP + Xanthosine 5'-phosphate + Ammonia <=> AMP + Diphosphate + GMP (R01230, EC 6.3.5.2). Catalysed by GMP synthase (glutamine-hydrolysing): guaA (HZ993_02350). Alternatively: ATP + Xanthosine 5'-phosphate + L-Glutamine + H2O <=> AMP + Diphosphate + GMP + L-Glutamate (R01231, EC 6.3.5.2). Catalysed by GMP synthase (glutamine-hydrolysing): guaA.
3) GMP <=> GDP. ATP + GMP <=> ADP + GDP (R00332, EC 2.7.4.8). Catalysed by guanylate kinase: gmk (HZ993_09185).
4) GDP <=> GTP. ATP + GDP <=> ADP + GTP (R00330, EC 2.7.4.6). Catalysed by nucleoside-diphosphate kinase: ndk.

[Reaction sequence 4]
1) UMP <=> UDP. ATP + UMP <=> ADP + UDP (R00158, EC 2.7.4.22). Catalysed by uridylate kinase: HZ993_01090.
2) UDP <=> UTP. ATP + UDP <=> ADP + UTP (R00156, EC 2.7.4.6). Catalysed by nucleoside-diphosphate kinase: ndk.
3) UTP => CTP. ATP + UTP + Ammonia <=> ADP + Orthophosphate + CTP (R00571, EC 6.3.4.2). Catalysed by CTP synthase: HZ993_07075. Alternatively: ATP + UTP + L-Glutamine + H2O <=> ADP + Orthophosphate + CTP + L-Glutamate (R00573, EC 6.3.4.2). Catalysed by CTP synthase: HZ993_07075.
4) CTP <=> CDP. ATP + CDP <=> ADP + CTP (R00570, EC 2.7.4.6). Catalysed by nucleoside-diphosphate kinase: ndk.

[Reaction sequence 5 (genes listed for only part of it)]
1) AMP => IMP. Reaction R00181. No gene is listed for this step.
2) IMP => Inosine. IMP + H2O <=> Inosine + Orthophosphate (R01126, EC 3.1.3.5). Catalysed by 5'-nucleotidase: HZ993_09740; 5'/3'-nucleotidase: surE (HZ993_03255); 5'-nucleotidase / UDP-sugar diphosphatase: HZ993_21600.
3) From the substrate of step 1: AMP => Adenosine. AMP + H2O <=> Adenosine + Orthophosphate (R00183, EC 3.1.3.5). Catalysed by 5'-nucleotidase: HZ993_09740; 5'/3'-nucleotidase: surE; 5'-nucleotidase / UDP-sugar diphosphatase: HZ993_21600.
4) Adenosine => Inosine. Adenosine + H2O <=> Inosine + Ammonia (R01560, EC 3.5.4.4). Catalysed by adenosine deaminase: HZ993_02770; purine-nucleoside/S-methyl-5'-thioadenosine phosphorylase / adenosine deaminase: pgeF (HZ993_03940).
5) Inosine <=> Hypoxanthine. Inosine + Orthophosphate <=> Hypoxanthine + alpha-D-Ribose 1-phosphate (R01863, EC 2.4.2.1). Catalysed by purine-nucleoside/S-methyl-5'-thioadenosine phosphorylase / adenosine deaminase: pgeF; purine/pyrimidine-nucleoside phosphorylase: HZ993_22655.
6) Hypoxanthine => Xanthine. Hypoxanthine + NAD+ + H2O <=> Xanthine + NADH + H+ (R01768, EC 1.17.1.4). Catalysed by xanthine dehydrogenase small subunit: xdhA (HZ993_08650); xanthine dehydrogenase large subunit: xdhB (HZ993_08655).
7) Xanthine => Urate. Xanthine + NAD+ + H2O <=> Urate + NADH + H+ (R02103, EC 1.17.1.4). Catalysed by xanthine dehydrogenase small subunit: xdhA; xanthine dehydrogenase large subunit: xdhB.

[Reaction sequence 6]
1) IMP => N6-(1,2-Dicarboxyethyl)-AMP. GTP + IMP + L-Aspartate <=> GDP + Orthophosphate + N6-(1,2-Dicarboxyethyl)-AMP (R01135, EC 6.3.4.4). Catalysed by adenylosuccinate synthase: HZ993_01995.
2) N6-(1,2-Dicarboxyethyl)-AMP => AMP. N6-(1,2-Dicarboxyethyl)-AMP <=> Fumarate + AMP (R01083, EC 4.3.2.2). Catalysed by adenylosuccinate lyase: purB (HZ993_15775).
3) AMP <=> ADP. ATP + AMP <=> 2 ADP (R00127, EC 2.7.4.3). Catalysed by adenylate kinase: adk (HZ993_05715).
4) ADP <=> ATP. ATP + NDP <=> ADP + Nucleoside triphosphate (R00331, EC 2.7.4.6). Catalysed by nucleoside-diphosphate kinase: ndk.

[Reaction sequence 7]
1) GMP => Guanosine. GMP + H2O <=> Guanosine + Orthophosphate (R01227, EC 3.1.3.5). Catalysed by 5'-nucleotidase: HZ993_09740; 5'/3'-nucleotidase: surE; 5'-nucleotidase / UDP-sugar diphosphatase: HZ993_21600.
2) Guanosine <=> Guanine. Guanosine + Orthophosphate <=> Guanine + alpha-D-Ribose 1-phosphate (R02147, EC 2.4.2.1). Catalysed by purine-nucleoside/S-methyl-5'-thioadenosine phosphorylase / adenosine deaminase: pgeF; purine/pyrimidine-nucleoside phosphorylase: HZ993_22655.
3) Guanine => Xanthine. Guanine + H2O <=> Xanthine + Ammonia (R01676, EC 3.5.4.3). Catalysed by guanine deaminase: guaD (HZ993_08565).
4) Xanthine => Urate. Reaction R02103 (xdhA, xdhB), as in step 7 of reaction sequence 5.

[Further reactions]
* AMP => Adenine. AMP + H2O <=> Adenine + D-Ribose 5-phosphate (R00182, EC 3.2.2.4). Catalysed by AMP nucleosidase: HZ993_17015.
* Adenine <=> AMP. AMP + Diphosphate <=> Adenine + 5-Phospho-alpha-D-ribose 1-diphosphate (R00190, EC 2.4.2.7). Catalysed by adenine phosphoribosyltransferase: HZ993_14780.
* Adenine => Hypoxanthine. Adenine + H2O <=> Hypoxanthine + Ammonia (R01244, EC 3.5.4.2). Catalysed by adenine deaminase: HZ993_08615.
* GMP => IMP. IMP + Ammonia + NADP+ <=> GMP + NADPH + H+ (R01134, EC 1.7.1.7). Catalysed by GMP reductase: HZ993_07875.
* dGTP => Deoxyguanosine. dGTP + H2O <=> Deoxyguanosine + Triphosphate (R01856, EC 3.1.5.1). Catalysed by dGTPase: HZ993_20800.
* dGMP => Deoxyguanosine. dGMP + H2O <=> Deoxyguanosine + Orthophosphate (R01968, EC 3.1.3.5). Catalysed by 5'-nucleotidase: HZ993_09740; 5'/3'-nucleotidase: surE; 5'-nucleotidase / UDP-sugar diphosphatase: HZ993_21600.
* dGMP <=> dGDP. ATP + dGMP <=> ADP + dGDP (R02090, EC 2.7.4.8). Catalysed by guanylate kinase: gmk.
* Cytosine => Uracil. Cytosine + H2O <=> Uracil + Ammonia (R00974, EC 3.5.4.1). Catalysed by cytosine/creatinine deaminase: HZ993_03805.
* Uracil => UMP. UMP + Diphosphate <=> Uracil + 5-Phospho-alpha-D-ribose 1-diphosphate (R00966, EC 2.4.2.9). Catalysed by uracil phosphoribosyltransferase: upp (HZ993_03795); pyrimidine operon attenuation protein / uracil phosphoribosyltransferase: pyrR (HZ993_19395).
* UMP => Uridine. UMP + H2O <=> Uridine + Orthophosphate (R00963, EC 3.1.3.5). Catalysed by 5'-nucleotidase: HZ993_09740; 5'/3'-nucleotidase: surE; 5'-nucleotidase / UDP-sugar diphosphatase: HZ993_21600.
* Uridine => UMP. ATP + Uridine <=> ADP + UMP (R00964, EC 2.7.1.48). Catalysed by uridine kinase: udk (HZ993_23790).
* Uridine => UMP. GTP + Uridine <=> GDP + UMP (R00968, EC 2.7.1.48). Catalysed by uridine kinase: udk.
* Uridine <=> Uracil. Uridine + Orthophosphate <=> Uracil + alpha-D-Ribose 1-phosphate (R01876, EC 2.4.2.2). Catalysed by purine/pyrimidine-nucleoside phosphorylase: HZ993_22655.
* CMP => Cytidine. CMP + H2O <=> Cytidine + Orthophosphate (R00511, EC 3.1.3.5). Catalysed by 5'-nucleotidase: HZ993_09740; 5'/3'-nucleotidase: surE; 5'-nucleotidase / UDP-sugar diphosphatase: HZ993_21600.
* Cytidine => CMP. ATP + Cytidine <=> ADP + CMP (R00513, EC 2.7.1.48). Catalysed by uridine kinase: udk.
* Cytidine => CMP. GTP + Cytidine <=> GDP + CMP (R00517, EC 2.7.1.48). Catalysed by uridine kinase: udk.
* Cytidine <=> Cytosine. Cytidine + Orthophosphate <=> Cytosine + alpha-D-Ribose 1-phosphate (R02296, EC 2.4.2.2). Catalysed by purine/pyrimidine-nucleoside phosphorylase: HZ993_22655.
* dUMP => dUDP. ATP + dUMP <=> ADP + dUDP (R02098, EC 2.7.4.9). Catalysed by dTMP kinase: HZ993_02295.
* dUMP => Deoxyuridine. dUMP + H2O <=> Deoxyuridine + Orthophosphate (R02102, EC 3.1.3.5). Catalysed by 5'-nucleotidase: HZ993_09740; 5'/3'-nucleotidase: surE; 5'-nucleotidase / UDP-sugar diphosphatase: HZ993_21600.
* Deoxyuridine => dUMP. ATP + Deoxyuridine <=> ADP + dUMP (R02099, EC 2.7.1.21). Catalysed by thymidine kinase: HZ993_03980.
* dCMP => Deoxycytidine. dCMP + H2O <=> Deoxycytidine + Orthophosphate (R01664, EC 3.1.3.5). Catalysed by 5'-nucleotidase: HZ993_09740; 5'/3'-nucleotidase: surE; 5'-nucleotidase / UDP-sugar diphosphatase: HZ993_21600.
* dCTP => dUTP. dCTP + H2O <=> dUTP + Ammonia (R02325, EC 3.5.4.13). Catalysed by dCTP deaminase: HZ993_08560.
* dTMP => Thymidine. dTMP + H2O <=> Thymidine + Orthophosphate (R01569, EC 3.1.3.5). Catalysed by 5'-nucleotidase: HZ993_09740; 5'/3'-nucleotidase: surE; 5'-nucleotidase / UDP-sugar diphosphatase: HZ993_21600.
* Thymidine => dTMP. ATP + Thymidine <=> ADP + dTMP (R01567, EC 2.7.1.21). Catalysed by thymidine kinase: HZ993_03980.
* Thymidine <=> Thymine. Thymidine + Orthophosphate <=> Thymine + 2-Deoxy-D-ribose 1-phosphate (R01570, EC 2.4.2.2, 2.4.2.4). Catalysed by thymidine phosphorylase: HZ993_05605; purine/pyrimidine-nucleoside phosphorylase: HZ993_22655.
* dTTP => dTMP. dTTP + H2O <=> dTMP + Diphosphate (R11323, EC 3.6.1.-). Catalysed by nucleoside triphosphate pyrophosphatase: maf (HZ993_03690).
* Adenosine <=> Adenine. Adenosine + Orthophosphate <=> Adenine + alpha-D-Ribose 1-phosphate (R01561, EC 2.4.2.1). Catalysed by purine-nucleoside/S-methyl-5'-thioadenosine phosphorylase / adenosine deaminase: pgeF; purine/pyrimidine-nucleoside phosphorylase: HZ993_22655.
* Xanthosine 5'-phosphate => Xanthosine. Xanthosine 5'-phosphate + H2O <=> Xanthosine + Orthophosphate (R02719, EC 3.1.3.5). Catalysed by 5'-nucleotidase: HZ993_09740; 5'/3'-nucleotidase: surE; 5'-nucleotidase / UDP-sugar diphosphatase: HZ993_21600.
* Xanthosine <=> Xanthine. Xanthosine + Orthophosphate <=> Xanthine + alpha-D-Ribose 1-phosphate (R02297, EC 2.4.2.1). Catalysed by purine/pyrimidine-nucleoside phosphorylase: HZ993_22655.
* UTP => UMP. UTP + H2O <=> UMP + Diphosphate (R00662, EC 3.6.1.-). Catalysed by nucleoside triphosphate pyrophosphatase: maf; UTP pyrophosphatase: HZ993_08085.
* CTP => CMP. CTP + H2O <=> CMP + Diphosphate (R00515, EC 3.6.1.-). Catalysed by nucleoside triphosphate pyrophosphatase: maf.
* XTP => Xanthosine 5'-phosphate. XTP + H2O <=> Xanthosine 5'-phosphate + Diphosphate (R02720, EC 3.6.1.66). Catalysed by XTP/dITP diphosphohydrolase: rdgB (HZ993_09160).
* dIDP <=> dITP. ATP + dIDP <=> ADP + dITP (R03530, EC 2.7.4.6). Catalysed by nucleoside-diphosphate kinase: ndk.
* dITP => 2'-Deoxyinosine 5'-phosphate. dITP + H2O <=> 2'-Deoxyinosine 5'-phosphate + Diphosphate (R03531, EC 3.6.1.66). Catalysed by XTP/dITP diphosphohydrolase: rdgB.
* 2'-Deoxyinosine 5'-phosphate => Deoxyinosine. 2'-Deoxyinosine 5'-phosphate + H2O <=> Deoxyinosine + Orthophosphate (R12958, EC 3.1.3.5). Catalysed by 5'-nucleotidase: HZ993_09740; 5'/3'-nucleotidase: surE; 5'-nucleotidase / UDP-sugar diphosphatase: HZ993_21600.
* IDP <=> ITP. ATP + IDP <=> ADP + ITP (R00722, EC 2.7.4.6). Catalysed by nucleoside-diphosphate kinase: ndk.
* dAMP <=> dADP. ATP + dAMP <=> ADP + dADP (R01547, EC 2.7.4.3). Catalysed by adenylate kinase: adk.
* dAMP => Deoxyadenosine. dAMP + H2O <=> Deoxyadenosine + Orthophosphate (R02088, EC 3.1.3.5). Catalysed by 5'-nucleotidase: HZ993_09740; 5'/3'-nucleotidase: surE; 5'-nucleotidase / UDP-sugar diphosphatase: HZ993_21600.
* Deoxyadenosine => Deoxyinosine. Deoxyadenosine + H2O <=> Deoxyinosine + Ammonia (R02556, EC 3.5.4.4). Catalysed by adenosine deaminase: HZ993_02770.

This pathway is Nucleotide metabolism - Rhodoferax sp. AJA081-3.
KEGG pathway rhoa01232
Class: Pathway map

[Modules complete in this genome]
* Adenine ribonucleotide biosynthesis, IMP => ADP,ATP (M00049)
* Guanine ribonucleotide biosynthesis, IMP => GDP,GTP (M00050)
* Pyrimidine ribonucleotide biosynthesis, UMP => UDP/UTP,CDP/CTP (M00052)
* Deoxyribonucleotide biosynthesis, ADP/GDP/CDP/UDP => dATP/dGTP/dCTP/dUTP (M00053)
* Pyrimidine deoxyribonucleotide biosynthesis, UDP => dTTP (M00938)
* Guanine ribonucleotide degradation, GMP => Urate (M00959)
* Adenine ribonucleotide degradation, AMP => Urate (M00958)
